Cardiolipin Biosynthesis CL(22:5(7Z,10Z,13Z,16Z,19Z)/22:6(4Z,7Z,10Z,13Z,16Z,19Z)/16:0/18:1(9Z)) (SMP0287718)

Organism: Homo sapiens
Category: Metabolite Pathway / Metabolic

Summary
Cardiolipin (CL) is an important component of the inner mitochondrial membrane where it constitutes about 20% of the total lipid composition. It is essential for the optimal function of numerous enzymes that are involved in mitochondrial energy metabolism (Wikipedia). Cardiolipin biosynthesis occurs mainly in the mitochondria, but there also exists an alternative synthesis route for CDP-diacylglycerol that takes place in the endoplasmic reticulum. This second route may supplement this pathway. All membrane-localized enzymes are coloured dark green in the image. First, dihydroxyacetone phosphate (or glycerone phosphate) from glycolysis is used by the cytosolic enzyme glycerol-3-phosphate dehydrogenase [NAD(+)] to synthesize sn-glycerol 3-phosphate. Second, the mitochondrial outer membrane enzyme glycerol-3-phosphate acyltransferase esterifies an acyl-group to the sn-1 position of sn-glycerol 3-phosphate to form 1-acyl-sn-glycerol 3-phosphate (lysophosphatidic acid or LPA). Third, the enzyme 1-acyl-sn-glycerol-3-phosphate acyltransferase converts LPA into phosphatidic acid (PA or 1,2-diacyl-sn-glycerol 3-phosphate) by esterifying an acyl-group to the sn-2 position of the glycerol backbone. PA is then transferred to the inner mitochondrial membrane to continue cardiolipin synthesis. Fourth, magnesium-dependent phosphatidate cytidylyltransferase catalyzes the conversion of PA into CDP-diacylglycerol. Fifth, CDP-diacylglycerol--glycerol-3-phosphate 3-phosphatidyltransferase synthesizes phosphatidylglycerophosphate (PGP). Sixth, phosphatidylglycerophosphatase and protein-tyrosine phosphatase dephosphorylates PGP to form phosphatidylglycerol (PG). Last, cardiolipin synthase catalyzes the synthesis of cardiolipin by transferring a phosphatidyl group from a second CDP-diacylglycerol to PG. It requires a divalent metal cation cofactor.

Reactions among these elements
1. Dihydroxyacetone phosphate + NADH => Glycerol 3-phosphate + NAD; catalyst: Glycerol-3-phosphate dehydrogenase [NAD(+)], cytoplasmic (GPD1)
2. Clupanodonoyl-CoA + Glycerol 3-phosphate => Coenzyme A + LysoPA(22:5(7Z,10Z,13Z,16Z,19Z)/0:0); catalyst: Glycerol-3-phosphate acyltransferase (GPAM)
3. LysoPA(22:5(7Z,10Z,13Z,16Z,19Z)/0:0) + Docosahexaenoyl-CoA => PA(22:5(7Z,10Z,13Z,16Z,19Z)/22:6(4Z,7Z,10Z,13Z,16Z,19Z)) + Coenzyme A; catalyst: 1-Acyl-sn-glycerol-3-phosphate acyltransferase epsilon (AGPAT5)
4. Cytidine triphosphate + PA(22:5(7Z,10Z,13Z,16Z,19Z)/22:6(4Z,7Z,10Z,13Z,16Z,19Z)) => Pyrophosphate + CDP-DG(22:5(7Z,10Z,13Z,16Z,19Z)/22:6(4Z,7Z,10Z,13Z,16Z,19Z)); catalyst: Phosphatidate cytidylyltransferase 2 (CDS2)
5. CDP-DG(22:5(7Z,10Z,13Z,16Z,19Z)/22:6(4Z,7Z,10Z,13Z,16Z,19Z)) + Glycerol 3-phosphate => PGP(22:5(7Z,10Z,13Z,16Z,19Z)/22:6(4Z,7Z,10Z,13Z,16Z,19Z)) + Cytidine monophosphate; catalyst: CDP-diacylglycerol--glycerol-3-phosphate 3-phosphatidyltransferase, mitochondrial (PGS1)

Proteins
Glycerol-3-phosphate dehydrogenase [NAD(+)], cytoplasmic (GPD1, P21695); 1-Acyl-sn-glycerol-3-phosphate acyltransferase epsilon (AGPAT5, Q9NUQ2); Phosphatidate cytidylyltransferase 2 (CDS2, O95674); CDP-diacylglycerol--glycerol-3-phosphate 3-phosphatidyltransferase, mitochondrial (PGS1, Q32NB8); Phosphatidylglycerophosphatase and protein-tyrosine phosphatase 1 (PTPMT1, Q8WUK0); Cardiolipin synthase (CRLS1, Q9UJA2); Glycerol-3-phosphate acyltransferase

Genes in the diagram
GPAM

Metabolites
CDP-DG(16:0/18:1(9Z)); CDP-DG(22:5(7Z,10Z,13Z,16Z,19Z)/22:6(4Z,7Z,10Z,13Z,16Z,19Z)); Clupanodonoyl-CoA; Coenzyme A; Cytidine monophosphate; Cytidine triphosphate; Dihydroxyacetone phosphate; Docosahexaenoyl-CoA; Glycerol 3-phosphate; Hydrogen Ion; LysoPA(22:5(7Z,10Z,13Z,16Z,19Z)/0:0); NAD; NADH; PA(22:5(7Z,10Z,13Z,16Z,19Z)/22:6(4Z,7Z,10Z,13Z,16Z,19Z)); PG(16:0/16:0); PGP(22:5(7Z,10Z,13Z,16Z,19Z)/22:6(4Z,7Z,10Z,13Z,16Z,19Z)); Phosphate; Pyrophosphate; Water

References
PMID 16678169, PMID 21173190, PMID 22409430, PMID 16460752, PMID 24549054, PMID 7772607, PMID 14702039, PMID 17974005